A KEGG organism pathway
Organism: Arthrobacter sp. 7749 (Prokaryotes > Bacteria > Actinomycetota > Arthrobacter)
Genes are placed on KEGG's reference pathway by orthology. The organism may not use every step.

## Reactions
* L-Tryptophan => L-Formylkynurenine. L-Tryptophan + Oxygen <=> L-Formylkynurenine (R00678, EC 1.13.11.11). Catalysed by tryptophan 2,3-dioxygenase: kynA (CGQ24_15975).
* 3-Hydroxy-L-kynurenine => 3-Hydroxyanthranilate. 3-Hydroxy-L-kynurenine + H2O <=> 3-Hydroxyanthranilate + L-Alanine (R02668, EC 3.7.1.3). Catalysed by kynureninase: kynU (CGQ24_18030).
* Anthranilate => 3-Hydroxyanthranilate. Anthranilate + FADH2 + Oxygen <=> 3-Hydroxyanthranilate + FAD + H2O (R09517, EC 1.14.14.8). Catalysed by anthranilate 3-monooxygenase (FAD) / 4-hydroxyphenylacetate 3-monooxygenase: CGQ24_03165.
* 3-Hydroxyanthranilate => Cinnavalininate. 2 3-Hydroxyanthranilate + 4 Oxygen <=> Cinnavalininate + 2 Superoxide + 2 Hydrogen peroxide + 2 H+ (R02670, EC 1.11.1.21, 1.11.1.6). Catalysed by catalase: CGQ24_06235; catalase-peroxidase: katG (CGQ24_17965).
* Indole-3-acetaldehyde => Indole-3-acetate. Indole-3-acetaldehyde + NAD+ + H2O <=> Indole-3-acetate + NADH + H+ (R02678, EC 1.2.1.3). Catalysed by aldehyde dehydrogenase (NAD+): CGQ24_00185, CGQ24_02300, CGQ24_09900.
* (Indol-3-yl)acetamide => Indole-3-acetate. (Indol-3-yl)acetamide + H2O <=> Indole-3-acetate + Ammonia (R03096, EC 3.5.1.4). Catalysed by amidase: CGQ24_00140, CGQ24_08625.
* L-Formylkynurenine => Formylanthranilate. L-Formylkynurenine + H2O <=> Formylanthranilate + L-Alanine (R03936, EC 3.7.1.3). Catalysed by kynureninase: kynU.
* L-Kynurenine => Anthranilate. L-Kynurenine + H2O <=> Anthranilate + L-Alanine (R00987, EC 3.7.1.3). Catalysed by kynureninase: kynU.
* 2-Oxoadipate => Glutaryl-CoA. 2-Oxoadipate + CoA + NAD+ <=> Glutaryl-CoA + CO2 + NADH + H+ (R01933, EC 1.2.1.-). Catalysed by dihydrolipoyl dehydrogenase: lpdA (CGQ24_07955).
* Glutaryl-CoA => Crotonoyl-CoA. Glutaryl-CoA + Electron-transferring flavoprotein <=> Crotonoyl-CoA + Reduced electron-transferring flavoprotein + CO2 (R02488, EC 1.3.8.6). Catalysed by glutaryl-CoA dehydrogenase: CGQ24_01495, CGQ24_04705, CGQ24_10180, CGQ24_10220, CGQ24_16315, CGQ24_18240.
* Acetoacetyl-CoA => Acetyl-CoA. 2 Acetyl-CoA <=> CoA + Acetoacetyl-CoA (R00238, EC 2.3.1.9). Catalysed by acetyl-CoA C-acetyltransferase: CGQ24_01675, CGQ24_04660, CGQ24_10370, CGQ24_10865.
* 5-Hydroxyindoleacetaldehyde => 5-Hydroxyindoleacetate. 5-Hydroxyindoleacetaldehyde + NAD+ + H2O <=> 5-Hydroxyindoleacetate + H+ + NADH (R04903, EC 1.2.1.3). Catalysed by aldehyde dehydrogenase (NAD+): CGQ24_00185, CGQ24_02300, CGQ24_09900.

This pathway is Tryptophan metabolism - Arthrobacter sp. 7749.
KEGG pathway artq00380
Class: Metabolism > Amino acid metabolism
